Folate metabolism in Cutibacterium acnes HL027PA1
Subsystem of AGORA2 Cutibacterium acnes HL027PA1, a genome-scale metabolic model of Cutibacterium acnes HL027PA1, version 2.01. It holds 30 reactions and 31 genes.

1. 4-amino-4-deoxychorismate synthase (ADCS), EC 2.6.1.85
   chorismate + L-glutamine -> 4-amino-4-deoxychorismate + L-glutamate  (cytosol)
   Genes: 765111.3.721_21_22.peg or 765111.3.721_21_22.peg

2. 4-aminobenzoate synthase (ADCL), EC 4.1.3.38
   4-amino-4-deoxychorismate -> 4-Aminobenzoate + H+ + Pyruvate  (cytosol)
   Genes: 765111.3.615.peg

3. dihydropteroate synthase (DHPS), EC 2.5.1.15
   2-Amino-4-hydroxy-6-hydroxymethyl-7,8-dihydropteridine + 4-Aminobenzoate -> Dihydropteroate + H2O  (cytosol)
   Genes: (HMPREF9609_RS03200 or WP_002517047.1) or WP_002516846.1

4. dihydrofolate synthase (DHFS), EC 6.3.2.12
   ATP + Dihydropteroate + L-glutamate -> ADP + 7,8-Dihydrofolate + H+ + phosphate  (cytosol)
   Genes: 765111.3.906_11_19.peg

5. dihydrofolate reductase (DHFOR2), EC 1.5.1.3
   7,8-Dihydrofolate + NADP+ <-> Folate + NADPH  (cytosol)
   Genes: HMPREF9609_RS10175

6. Dihydrofolate Reductase (DHFR), EC 1.5.1.3
   7,8-Dihydrofolate + H+ + NADPH <-> NADP+ + 5,6,7,8-Tetrahydrofolate  (cytosol)
   Genes: 765111.3.264_12.peg

7. 5-Formyltetrahydrofolate:L-glutamate N-formiminotransferase (5MTHFGLUNFT)
   5-formyltetrahydrofolate(2-) + L-glutamate <-> H+ + N-Formyl-L-glutamate + 5,6,7,8-Tetrahydrofolate  (cytosol)
   Genes: HMPREF9609_RS0111695 or WP_002517988.1

8. TetrahydrofolateL-glutamate gamma-ligase (ADP-forming) (FPGS_tm), EC 6.3.2.17
   ATP + L-glutamate + 5,6,7,8-Tetrahydrofolate -> ADP + H+ + phosphate + Tetrahydrofolyl-[Glu](2)  (cytosol)
   Genes: 765111.3.906_11_19.peg

9. Formate-Tetrahydrofolate Ligase (FTHFL), EC 6.3.2.17
   ATP + Formate + 5,6,7,8-Tetrahydrofolate -> 10-Formyltetrahydrofolate + ADP + phosphate  (cytosol)
   Genes: HMPREF9609_RS04280 or WP_032505206.1

10. Folylpolyglutamate Synthetase (10Fthf) (FPGS7), EC 6.3.2.17
   10-Formyltetrahydrofolate + ATP + 4 L-glutamate -> 10-formyltetrahydrofolate-[Glu](5) + ADP + 3 H2O + H+ + phosphate  (cytosol)
   Genes: HMPREF9609_RS07155 and HMPREF9609_RS07155

11. formyltetrahydrofolate deformylase (FTHFD), EC 3.5.1.10
   10-Formyltetrahydrofolate + H2O -> Formate + H+ + 5,6,7,8-Tetrahydrofolate  (cytosol)
   Genes: WP_002516034.1 or HMPREF9609_RS10680

12. Glutamate formiminotransferase (EC 2.1.2.5) @ Glutamate formyltransferase (GLUFORT)
   5-Formiminotetrahydrofolate + L-glutamate <-> N-Formimidoyl-L-glutamate + H+ + 5,6,7,8-Tetrahydrofolate  (cytosol)
   Genes: HMPREF9609_RS0111695 or WP_002517988.1

13. Glycine Cleavage System (GLYCL), EC 2.1.2.10
   Glycine + NAD+ + 5,6,7,8-Tetrahydrofolate -> CO2 + 5,10-Methylenetetrahydrofolate + NADH + Ammonium  (cytosol)
   Genes: HMPREF9609_RS10715 or WP_002515979.1

14. methylenetetrahydrofolate reductase NADPH2 (METFR), EC 1.5.1.20
   5-Methyltetrahydrofolate + NADP+ <-> 2 H+ + 5,10-Methylenetetrahydrofolate + NADPH  (cytosol)
   Genes: HMPREF9609_RS07555

15. Methylenetetrahydrofolate Dehydrogenase (NADP) (MTHFD), EC 1.5.1.5
   5,10-Methylenetetrahydrofolate + NADP+ <-> 5,10-Methenyltetrahydrofolate + NADPH  (cytosol)
   Genes: HMPREF9609_RS10695 and HMPREF9609_RS10695

16. aminomethyltransferase (FOMETR)
   5-formyltetrahydrofolate(2-) + H+ <-> H2O + 5,10-Methenyltetrahydrofolate  (cytosol)
   Genes: WP_002515979.1 or HMPREF9609_RS10715

17. Methenyltetrahydrofolate Cyclohydrolase (MTHFC), EC 3.5.4.9
   H2O + 5,10-Methenyltetrahydrofolate <-> 10-Formyltetrahydrofolate + H+  (cytosol)
   Genes: (WP_032505206.1 or HMPREF9609_RS04280) or (HMPREF9609_RS10695 and HMPREF9609_RS10695)

18. rxn03005 (THFHL)
   N2-Formyl-N1-(5-phospho-D-ribosyl)glycinamide + 2 H+ + 5,6,7,8-Tetrahydrofolate <-> N1-(5-Phospho-D-ribosyl)glycinamide + H2O + 5,10-Methenyltetrahydrofolate  (cytosol)
   Genes: WP_002515979.1 or HMPREF9609_RS10715

19. dihydropteroate synthase (FOLD3), EC 2.5.1.15
   2-Amino-4-hydroxy-6-hydroxymethyl-7,8-dihydropteridine diphosphate + 4-Aminobenzoate -> Dihydropteroate + Diphosphate  (cytosol)
   Genes: 765111.3.1757.peg

20. alkaline phosphatase (Dihydroneopterin) (AKP1), EC 3.1.3.1
   7,8-dihydroneopterin 3-triphosphate(4-) + 3 H2O -> Dihydroneopterin + 2 H+ + 3 phosphate  (cytosol)
   Genes: WP_002515785.1 or WP_002524882.1 or WP_002515873.1 or WP_002515940.1

21. dihydroneopterin aldolase (DHNPA), EC 4.1.2.25
   Dihydroneopterin -> 2-Amino-4-hydroxy-6-hydroxymethyl-7,8-dihydropteridine + glycolaldehyde  (cytosol)
   Genes: 765111.3.1758_7.peg

22. 2-amino-4-hydroxy-6-hydroxymethyldihydropteridine diphosphokinase (HPPK), EC 2.7.6.3
   2-Amino-4-hydroxy-6-hydroxymethyl-7,8-dihydropteridine + ATP -> 2-Amino-4-hydroxy-6-hydroxymethyl-7,8-dihydropteridine diphosphate + AMP + H+  (cytosol)
   Genes: 765111.3.1759.peg

23. Meso-diaminopimelate D-dehydrogenase (DAPMDH), EC 1.4.1.16
   meso-2,6-Diaminoheptanedioate + H2O + NADP+ <-> H+ + L-2-Amino-6-oxopimelate + NADPH + Ammonium  (cytosol)
   Genes: 765111.3.1358.peg

24. Dihydroneopterin triphosphate pyrophosphatase (DNTPPA), EC 3.6.1.-
   7,8-dihydroneopterin 3-triphosphate(4-) + H2O -> Dihydroneopterin monophosphate + H+ + Diphosphate  (cytosol)

25. Dihydroneopterin monophosphate dephosphorylase (DNMPPA), EC 3.6.1.-
   Dihydroneopterin monophosphate + H2O -> Dihydroneopterin + phosphate  (cytosol)

26. 5-Formethyltetrahydrofolate Cyclo-Ligase (FTHFCL), EC 6.3.3.2
   5-formyltetrahydrofolate(2-) + ATP -> ADP + 5,10-Methenyltetrahydrofolate + phosphate  (cytosol)
   Genes: (WP_002517401.1 or HMPREF9609_RS02180) or HMPREF9609_RS08190

27. GTP 7, 8-8, 9-Dihydrolase (r0120), EC 3.5.4.16
   GTP + H2O -> Formamidopyrimidine nucleoside triphosphate  (cytosol)
   Genes: HMPREF9609_RS03240

28. Formamidopyrimidine Nucleoside Triphosphate 7, 8-8, 9-Dihydrolase (r0775), EC 3.5.4.16
   Formamidopyrimidine nucleoside triphosphate + H2O -> 2,5-Diaminopyrimidine nucleoside triphosphate + Formate + H+  (cytosol)
   Genes: HMPREF9609_RS03240

29. GTP 7, 8-8, 9-Dihydrolase (r0777), EC 3.5.4.16
   2,5-Diaminopyrimidine nucleoside triphosphate -> 2,5-Diamino-6-(5-triphosphoryl-3,4-trihydroxy-2-oxopentyl)- amino-4-oxopyrimidine  (cytosol)
   Genes: HMPREF9609_RS03240

30. 2-Amino-4-Hydroxy-6- (Erythro-1, 2, 3-Trihydroxypropyl) Dihydropteridine Triphosphate 7, 8-8, 9-Dihydrolase (r0708), EC 3.5.4.16
   7,8-dihydroneopterin 3-triphosphate(4-) + H2O -> 2,5-Diamino-6-(5-triphosphoryl-3,4-trihydroxy-2-oxopentyl)- amino-4-oxopyrimidine  (cytosol)
   Genes: HMPREF9609_RS03240